A KEGG organism pathway
Organism: Bacillus cereus F837/76 (Prokaryotes > Bacteria > Bacilli > Bacillus)
Projected from a reference pathway through KEGG orthologs, so not all of it need apply to this organism.

Genes:
- bcf_24540: Small Subunit Ribosomal RNA [K01977]
- bcf_00615: large subunit ribosomal protein L1 [K02863]
- bcf_00620: large subunit ribosomal protein L10 [K02864]
- bcf_00610: large subunit ribosomal protein L11 [K02867]
- bcf_00845: large subunit ribosomal protein L13 [K02871]
- bcf_00730: large subunit ribosomal protein L14 [K02874]
- bcf_00775: large subunit ribosomal protein L15 [K02876]
- bcf_00715: large subunit ribosomal protein L16 [K02878]
- bcf_00820: large subunit ribosomal protein L17 [K02879]
- bcf_00760: large subunit ribosomal protein L18 [K02881]
- bcf_19070: large subunit ribosomal protein L19 [K02884]
- bcf_22905: large subunit ribosomal protein L20 [K02887]
- bcf_22110: large subunit ribosomal protein L21 [K02888]
- bcf_00705: large subunit ribosomal protein L22 [K02890]
- bcf_00690: large subunit ribosomal protein L23 [K02892]
- bcf_00735: large subunit ribosomal protein L24 [K02895]
- bcf_22100: large subunit ribosomal protein L27 [K02899]
- bcf_19160: large subunit ribosomal protein L28 [K02902]
- bcf_00720: large subunit ribosomal protein L29 [K02904]
- bcf_00680: large subunit ribosomal protein L3 [K02906]
- bcf_00770: large subunit ribosomal protein L30 [K02907]
- bcf_26760: large subunit ribosomal protein L31 [K02909]
- bcf_19490: large subunit ribosomal protein L32 [K02911]
- bcf_27570: large subunit ribosomal protein L34 [K02914]
- bcf_22910: large subunit ribosomal protein L35 [K02916]
- bcf_00800: large subunit ribosomal protein L36 [K02919]
- bcf_00685: large subunit ribosomal protein L4 [K02926]
- bcf_00740: large subunit ribosomal protein L5 [K02931]
- bcf_00755: large subunit ribosomal protein L6 [K02933]
- bcf_00625: large subunit ribosomal protein L7/L12 [K02935]
- bcf_27475: large subunit ribosomal protein L9 [K02939]
- bcf_07585: small subunit ribosomal protein S1 [K02945]
- bcf_00675: small subunit ribosomal protein S10 [K02946]
- bcf_00810: small subunit ribosomal protein S11 [K02948]
- bcf_00655: small subunit ribosomal protein S12 [K02950]
- bcf_00805: small subunit ribosomal protein S13 [K02952]
- bcf_00745: small subunit ribosomal protein S14 [K02954]
- bcf_18900: small subunit ribosomal protein S15 [K02956]
- bcf_19085: small subunit ribosomal protein S16 [K02959]
- bcf_00725: small subunit ribosomal protein S17 [K02961]
- bcf_27490: small subunit ribosomal protein S18 [K02963]
- bcf_00700: small subunit ribosomal protein S19 [K02965]
- bcf_19005: small subunit ribosomal protein S2 [K02967]
- bcf_21495: small subunit ribosomal protein S20 [K02968]
- bcf_21425: small subunit ribosomal protein S21 [K02970]
- bcf_00710: small subunit ribosomal protein S3 [K02982]
- bcf_23355: small subunit ribosomal protein S4 [K02986]
- bcf_00765: small subunit ribosomal protein S5 [K02988]
- bcf_27500: small subunit ribosomal protein S6 [K02990]
- bcf_00660: small subunit ribosomal protein S7 [K02992]
- bcf_00750: small subunit ribosomal protein S8 [K02994]
- bcf_00850: small subunit ribosomal protein S9 [K02996]
- bcf_00650: large subunit ribosomal protein L7A [K07590]

The pathway described above: Ribosome - Bacillus cereus F837/76
KEGG pathway bcf03010
Class: Genetic Information Processing > Translation
